Path2Models BMID000000140410: Zeatin biosynthesis
Organism: Persephonella marina (strain DSM 14350 / EX-H1)
1 reaction and 1 gene.
The model assigns no subsystems; reactions are grouped by the KEGG pathway of their KEGG reaction, so a group may be only a fragment of its pathway. Arrows are two-way because the pipeline did not curate directions.

1. delta2-isopentenyl-diphosphate:tRNA isopentenyltransferase (MNXR59223_i), EC 2.5.1.75, 2.5.1.8
   Dimethylallyl diphosphate + polynucleotide <-> diphosphate(3-) + tRNA containing 6-isopentenyladenosine  (intracellular)
   Genes: PERMA_0538